# Phenylalanine metabolism - Synechococcus sp. KORDI-100
KEGG pathway synk00360
Organism: Synechococcus sp. KORDI-100 (Prokaryotes > Bacteria > Cyanobacteriota > Synechococcus)
The steps and any description are KEGG's general ones. This genome's genes are matched to them by orthology.
Only part of this genome's gene assignments is listed here.
Class: Metabolism > Amino acid metabolism

Reactions:
- Phenylpyruvate <=> L-Phenylalanine. L-Phenylalanine + 2-Oxoglutarate <=> Phenylpyruvate + L-Glutamate (R00694, EC 2.6.1.1, 2.6.1.9). Catalysed by aspartate aminotransferase: KR100_09115; histidinol-phosphate aminotransferase: KR100_15105.
- L-Phenylalanine => 2-Phenylacetamide. L-Phenylalanine + Oxygen <=> 2-Phenylacetamide + CO2 (R00698, EC 1.11.1.21). Catalysed by catalase-peroxidase: KR100_07240.
